One subsystem of bsubtilis (hollowjellyfish0405/GEM-Analysis-gapseq-AlphaGEM-Zebrafish), a genome-scale metabolic model of an organism or community that the file does not name: 19 reactions and 4 genes.

1. Ethanol:NAD+ oxidoreductase, EC 1.1.1.1
   NAD + Ethanol <-> H+ + NADH + Acetaldehyde  (cytosol)
   Genes: sp_C0SPA5_C0SPA5 or sp_P71017_P71017

2. acetaldehyde:NAD+ oxidoreductase (CoA-acetylating), EC 1.2.1.10
   NAD + CoA + Acetaldehyde <-> H+ + NADH + Acetyl-CoA  (cytosol)

3. Glycerol:NAD+ oxidoreductase, EC 1.1.1.21, 1.1.1.139
   NAD + Glycerol <-> H+ + NADH + D-Glyceraldehyde  (cytosol)
   Genes: sp_C0SPA5_C0SPA5 or sp_O32210_O32210 or sp_O34678_O34678 or sp_P71017_P71017

4. butanal:NAD+ oxidoreductase (CoA-acylating), EC 1.2.1.10
   NAD + CoA + Butanal <-> H+ + NADH + Butyryl-CoA  (cytosol)

5. Retinol:NAD+ oxidoreductase, EC 1.1.1.1
   NAD + Retinol <-> H+ + NADH + Retinal  (cytosol)
   Genes: sp_C0SPA5_C0SPA5 or sp_P71017_P71017

6. Propane-1,3-diol:NAD+ 1-oxidoreductase, EC 1.1.1.202
   H+ + NADH + Propanal <-> NAD + Optal  (cytosol)
   Genes: sp_C0SPA5_C0SPA5 or sp_P71017_P71017

7. Phenylethylalcohol:NAD+ oxidoreductase, EC 1.1.1.1
   NAD + 2-phenylethanol <-> H+ + NADH + alpha-Tolualdehyde  (cytosol)
   Genes: sp_C0SPA5_C0SPA5 or sp_P71017_P71017

8. 4-Hydroxyphenylethanol:NAD+ oxidoreductase, EC 1.1.1.1
   NAD + Tyrosol <-> H+ + NADH + 4-Hydroxyphenylacetaldehyde  (cytosol)
   Genes: sp_C0SPA5_C0SPA5 or sp_P71017_P71017

9. rxn03282, EC 1.1.1.1
   NAD + 5beta-Cholestane-3alpha,7alpha,26-triol <-> H+ + NADH + 3alpha,7alpha-Dihydroxy-5beta-cholestan-26-al  (cytosol)
   Genes: sp_C0SPA5_C0SPA5 or sp_P71017_P71017

10. 3,4-Dihydroxyphenylethyleneglycol:NAD+ oxidoreductase, EC 1.1.1.1
   NAD + 3,4-Dihydroxyphenylethyleneglycol <-> H+ + NADH + 3,4-Dihydroxymandelaldehyde  (cytosol)
   Genes: sp_C0SPA5_C0SPA5 or sp_P71017_P71017

11. 3-Methylbutanol:NAD(P) oxidoreductase, EC 1.1.1.1
   NAD + Isoamyl alcohol <-> H+ + NADH + 3-Methylbutanal  (cytosol)
   Genes: sp_C0SPA5_C0SPA5 or sp_P71017_P71017

12. 1-hydroxymethylnaphthalene:NAD+ oxidoreductase, EC 1.1.1.1
   NAD + 1-Naphthalenemethanol <-> H+ + NADH + 1-Naphthaldehyde  (cytosol)
   Genes: sp_C0SPA5_C0SPA5 or sp_P71017_P71017

13. (2-naphthyl)methanol:NAD+ oxidoreductase, EC 1.1.1.1
   NAD + (2-Naphthyl)methanol <-> H+ + NADH + 2-Naphthaldehyde  (cytosol)
   Genes: sp_C0SPA5_C0SPA5 or sp_P71017_P71017

14. Trichloroethanol:NAD+ oxidoreductase, EC 1.1.1.1
   H+ + NADH + Chloral hydrate -> H2O + NAD + Trichloroethanol  (cytosol)
   Genes: sp_C0SPA5_C0SPA5 or sp_P71017_P71017

15. alcophosphamide:NAD+ oxidoreductase, EC 1.1.1.1
   H+ + NADH + Aldophosphamide <-> NAD + Alcophosphamide  (cytosol)
   Genes: sp_C0SPA5_C0SPA5 or sp_P71017_P71017

16. 2-phenyl-1,3-propanediol monocarbamate:NAD+ oxidoreductase, EC 1.1.1.1
   NAD + 2-Phenyl-1,3-propanediol monocarbamate <-> H+ + NADH + 3-Carbamoyl-2-phenylpropionaldehyde  (cytosol)
   Genes: sp_C0SPA5_C0SPA5 or sp_P71017_P71017

17. 4-hydroxy-5-phenyltetrahydro-1,3-oxazin-2-one:NAD+ oxidoreductase, EC 1.1.1.1
   NAD + 4-Hydroxy-5-phenyltetrahydro-1,3-oxazin-2-one <-> H+ + NADH + 5-Phenyl-1,3-oxazinane-2,4-dione  (cytosol)
   Genes: sp_C0SPA5_C0SPA5 or sp_P71017_P71017

18. trans-3-Chloro-2-propene-1-ol:NAD+ oxidoreductase, EC 1.1.1.1
   NAD + trans-3-Chloro-2-propene-1-ol <-> H+ + NADH + 3-Chloroallyl aldehyde  (cytosol)
   Genes: sp_C0SPA5_C0SPA5 or sp_P71017_P71017

19. cis-3-Chloro-2-propene-1-ol:NAD+ oxidoreductase, EC 1.1.1.1
   NAD + cis-3-Chloro-2-propene-1-ol <-> H+ + NADH + cis-3-Chloroallyl aldehyde  (cytosol)
   Genes: sp_C0SPA5_C0SPA5 or sp_P71017_P71017

Genes: sp_C0SPA5_C0SPA5, sp_P71017_P71017, sp_O32210_O32210, sp_O34678_O34678

Subsystem: pyruvate fermentation to ethanol I